Citrate cycle (TCA cycle) in Methanosarcina barkeri str. Fusaro
Subsystem of Methanosarcina_barkeri_str._fusaro_SEED_model (yw595/SEED), a genome-scale metabolic model of Methanosarcina barkeri str. Fusaro. It holds 4 reactions and 6 genes.
The model file names no subsystems; reactions are grouped by the subsystem or pathway that their identifiers have in BiGG, VMH, KEGG or MetaCyc, so a group may be only a fragment of its pathway.

reaction | equation | compartment | EC | gene rule | PMID
rxn00799_2: (S)-Malate hydro-lyase | L-Malate ⇌ H2O + Fumarate | cytosol | 4.2.1.2 | MBd3274or(MBd0953andMBd0954) | -
rxn00248_2: (S)-malate:NAD+ oxidoreductase | NAD + L-Malate ⇌ NADH + Oxaloacetate + H+ | cytosol | 1.1.1.299, 1.1.1.37 | (MBd3188) or (MBd1031) | -
rxn00256_2: Citrate oxaloacetate-lyase ((pro-3S)-CH2COO- -> acetyl-CoA) | H2O + Acetyl-CoA + Oxaloacetate → CoA + H+ + Citrate | cytosol | 2.3.3.3 | MBd4323 | -
rxn00250_2: Pyruvate:carbon-dioxide ligase (ADP-forming) | ATP + Pyruvate + H2CO3 → ADP + Phosphate + Oxaloacetate + H+ | cytosol | 6.4.1.1 | MBd3657andMBd3656 | -